. (ModelSEED/MicrobiomeNotebooks): Galactose metabolism
Organism: Lachnospira eligens ATCC 27750
15 reactions and 13 genes.
The model file names no subsystems; reactions are grouped by the subsystem or pathway that their identifiers have in BiGG, VMH, KEGG or MetaCyc, so a group may be only a fragment of its pathway.

- UDP-glucose <=> UDP-galactose in the cytosol. UDPglucose 4-epimerase (EC 5.1.3.2), encoded by OIBLLI_06550 or OIBLLI_06895.
- UDP-galactose <=> UDP-D-galacto-1,4-furanose in the cytosol. UDP-D-galactopyranose furanomutase (EC 5.4.99.9), encoded by OIBLLI_06650.
- UDP-glucose + D-Galactose 1-phosphate <=> UDP-galactose + Glucose-1-phosphate in the cytosol. UDPglucose:alpha-D-galactose-1-phosphate uridylyltransferase (EC 2.7.7.12), encoded by OIBLLI_08385 and OIBLLI_08385.
- NAD + Galactitol 1-phosphate <=> NADH + H+ + D-Tagatose 6-phosphate in the cytosol. Galactitol-1-phosphate:NAD oxidoreductase (EC 1.1.1.-, 1.1.1.251), encoded by OIBLLI_06035.
- UTP + D-Tagatose 6-phosphate => UDP + H+ + D-Tagatose 1,6-biphosphate in the cytosol. UTP:D-Tagatose 6-phosphate 1-phosphotransferase (EC 2.7.1.11), encoded by OIBLLI_04965 or OIBLLI_06980 or OIBLLI_09175.
- ATP + D-Tagatose 6-phosphate <=> ADP + H+ + D-Tagatose 1,6-biphosphate in the cytosol. ATP:D-tagatose-6-phosphate 1-phosphotransferase (EC 2.7.1.11, 2.7.1.144, 2.7.1.56), encoded by OIBLLI_04965 or OIBLLI_06980 or OIBLLI_09175.
- ITP + D-Tagatose 6-phosphate <=> H+ + IDP + D-Tagatose 1,6-biphosphate in the cytosol. ITP:D-Tagatose 6-phosphate 1-phosphotransferase (EC 2.7.1.11), encoded by OIBLLI_04965 or OIBLLI_06980 or OIBLLI_09175.
- CTP + D-Tagatose 6-phosphate => H+ + CDP + D-Tagatose 1,6-biphosphate in the cytosol. CTP:D-Tagatose 6-phosphate 1-phosphotransferase (EC 2.7.1.11), encoded by OIBLLI_04965 or OIBLLI_06980 or OIBLLI_09175.
- H2O + N-Acetyl-D-galactosamine 6-phosphate <=> Acetate + D-Galactosamine 6-phosphate in the cytosol. N-Acetyl-D-galactosamine 6-phosphate amidohydrolase (EC 3.5.1.25), encoded by OIBLLI_11070.
- H2O + LACT <=> Galactose + ALPHA-D-GLUCOSE in the cytosol. Lactose galactohydrolase (EC 3.2.1.108, 3.2.1.23), encoded by OIBLLI_08370.
- ATP + Galactose => ADP + H+ + D-Galactose 1-phosphate in the cytosol. ATP:D-galactose 1-phosphotransferase (EC 2.7.1.6), encoded by OIBLLI_08380.
- UTP + D-Galactose 1-phosphate => PPi + UDP-galactose in the cytosol. UTP:alpha-D-galactose-1-phosphate uridylyltransferase (EC 2.7.7.10), encoded by OIBLLI_08385.
- ATP + alpha-D-Galactose <=> ADP + H+ + D-Galactose 1-phosphate in the cytosol. ATP:D-galactose 1-phosphotransferase (EC 2.7.1.6), encoded by OIBLLI_08380.
- Galactose <=> alpha-D-Galactose in the cytosol. D-galactose 1-epimerase, encoded by OIBLLI_05235 or OIBLLI_13100.
- H2O + Melibiose => D-Glucose + Galactose in the cytosol. melibiose galactohydrolase (EC 3.2.1.22), no gene assigned.